created_PA14_for_model_polisher (Linelili/Creation_Pipeline): Reactions with no subsystem
Organism: Pseudomonas aeruginosa UCBPP-PA14
17 reactions and 39 genes.

reaction | equation | compartment | EC | gene rule | PMID
fatty acid oxidation (Butanoyl-CoA ) | H2O + NAD + FAD + Butyryl-CoA ⇌ NADH + H+ + Acetoacetyl-CoA + FADH2 | cytosol | - | - | -
o-succinylbenzoate-CoA ligase | ATP + CoA + H+ + Succinylbenzoate → PPi + AMP + Succinylbenzoyl-CoA | cytosol | 6.2.1.26 | PA14_43610 or PA14_13110 or PA14_48600 or PA14_14060 or PA14_31470 or PA14_09660 or PA14_35940 or PA14_21370 or PA14_21340 | -
malonate decarboxylase | H+ + Malonate → CO2 + Acetate | cytosol | 4.1.1.88, 4.1.1.89 | PA14_02550 and PA14_02570 and PA14_02580 and PA14_02590 | -
glycine oxidase, sarcosine | H2O + O2 + Sarcosine → H2O2 + Glyoxalate + Methanamine | cytosol | 1.4.3.19 | PA14_51040 or PA14_45170 or PA14_39720 or PA14_14010 or PA14_60270 or PA14_44260 or PA14_19770 or PA14_67970 or PA14_28180 or PA14_06960 or PA14_47850 or PA14_44210 or PA14_19400 or PA14_70100 or PA14_36310 | -
Enoyl-CoA hydratase | (S)-3-Hydroxyacyl-CoA ⇌ H2O + trans-2-Enoyl-CoA | cytosol | 4.2.1.-, 4.2.1.134, 4.2.1.17 | PA14_25080 or PA14_42080 | -
catalase | 2 H2O2 → 2 H2O + O2 | cytosol | 1.11.1.6 | PA14_09150 or PA14_61040 or PA14_36810 | - Closed in the default model.
superoxide dismutase | 2 O2- → O2 + H2O2 | cytosol | 1.15.1.1 | PA14_56780 or PA14_58000 | -
carboxyphosphonoenolpyruvate phosphonomutase | Carboxyphosphonoenolpyruvate + 0.5 H2 ⇌ CO2 + (Hydroxyphosphinyl)pyruvate | cytosol | 2.7.8.23 | PA14_53940 | -
arsenate reductase | Arsenate + glutaredoxin (reduced) ⇌ Arsenite + Glutaredoxin disulfide | cytosol | 1.20.4.1 | PA14_51980 | -
S-adenosylmethione:2-demethylmenaquinone methyltransferase | S-Adenosyl-L-methionine + H+ + 2dmmq7 → S-Adenosyl-homocysteine + mql7 | cytosol | 2.1.1.163 | PA14_41640 | -
N-acetylmuramoyl-L-alanine amidase | H2O + N-Acetylmuramoyl-Ala ⇌ L-Alanine + N-Acetyl-D-muramoate | cytosol | 3.5.1.28 | PA14_65370 | -
carbamate hydro-lyase | 2 H+ + Carbamate → CO2 + NH3 | cytosol | 4.2.1.104 | none (spontaneous) | -
delta-aminovalerate synthesis | 2 H2O + Piperideine ⇌ delta-aminovalerate | cytosol | - | - | -
L-glutamate 5-semialdehyde dehydratase (spontaneous) | L-Glutamate5-semialdehyde → H2O + H+ + 1-Pyrroline-5-carboxylate | cytosol | - | - | -
NH4OH dissociation | H+ + NH4OH → H2O + NH3 | cytosol | - | - | -
unknown enzyme | H2O + beta-hydroxydecanoyl-beta-hydroxydecanoyl-S-CoA ⇌ CoA + 3-hydroxydecanoyl-3-hydroxydecanoate | cytosol | - | - | -
ATP maintenance requirement | H2O + ATP → ADP + Phosphate + H+ | cytosol | 3.6.1.15, 3.6.1.3, 3.6.1.5 | - | -